Nucleotide interconversion in Streptococcus agalactiae str Gottschalk 999B
Subsystem of AGORA2 Streptococcus agalactiae str Gottschalk 999B, a genome-scale metabolic model of Streptococcus agalactiae str Gottschalk 999B, version 2.01. It holds 70 reactions and 50 genes.

1. 2,3-Cyclic UMP 3-nucleotidohydrolase (23PDE2), EC 3.1.4.16
   2,3-cyclic UMP(1-) + Water → 3-UMP(2-) + proton  (cytosol)
   Genes: WP_000033928.1 or SAG0216_RS113260

2. 2,3-Cyclic CMP 3-nucleotidohydrolase (23PDE4), EC 3.1.4.16
   2,3-Cyclic CMP + Water → 3-cmp + proton  (cytosol)
   Genes: SAG0216_RS113260 or WP_000033928.1

3. 2,3-Cyclic AMP 3-nucleotidohydrolase (23PDE7), EC 3.1.4.16
   2,3-Cyclic AMP + Water → 3-AMP(2-) + proton  (cytosol)
   Genes: SAG0216_RS113260 or WP_000033928.1

4. 2,3-Cyclic GMP 3-nucleotidohydrolase (23PDE9), EC 3.1.4.16
   2,3-Cyclic GMP + Water → 3-GMP + proton  (cytosol)
   Genes: SAG0216_RS113260 or WP_000033928.1

5. Adenylate Kinase (ADK1), EC 2.7.4.3
   AMP + ATP ⇌ 2 ADP  (cytosol)
   Genes: 1105242.3.1992_17.peg

6. Adentylate Kinase (GTP) (ADK3), EC 2.7.4.10, 2.7.4.4
   AMP + GTP ⇌ ADP + GDP  (cytosol)
   Genes: 1105242.3.1992_17.peg

7. Adenylate Cyclase (ADNCYC), EC 4.6.1.1
   ATP → 3,5-cyclic AMP(1-) + Diphosphate  (cytosol)
   Genes: (SAG0216_RS118330 or WP_000149079.1) or (SAG0216_RS118330 or WP_000149079.1)

8. ADPribose Diphosphatase (ADPRDP), EC 3.6.1.13
   ADPribose + Water → AMP + 2 proton + alpha-D-Ribose 5-phosphate  (cytosol)
   Genes: SAG0216_RS116110 or QOR44_RS07540

9. 3, 5-Bisphosphate Nucleotidase (BPNT), EC 3.1.3.7, 3.1.3.97
   Water + adenosine 3,5-bismonophosphate(4-) → AMP + hydrogenphosphate  (cytosol)

10. ATPcytidine 5-Phosphotransferase (CYTDK1), EC 2.7.1.213, 2.7.1.48
   ATP + Cytidine → ADP + CMP + proton  (cytosol)
   Genes: SAG0216_RS117135 or udk

11. cytidine kinase (GTP) (CYTDK2), EC 2.7.1.213, 2.7.1.48
   Cytidine + GTP → CMP + GDP + proton  (cytosol)
   Genes: SAG0216_RS117135 or udk

12. Cytidylate Kinase (CMP) (CYTK1), EC 2.7.4.14, 2.7.4.25
   ATP + CMP ⇌ ADP + CDP  (cytosol)
   Genes: SAG0216_RS120045 or cmk

13. adenylate kinase (CTP) (ADK5)
   AMP + CTP ⇌ ADP + CDP  (cytosol)
   Genes: 1105242.3.1992_17.peg

14. Nucleoside-Diphosphate Kinase (ATP:CDP) (NDPK3), EC 2.7.4.6
   ATP + CDP ⇌ ADP + CTP  (cytosol)
   Genes: SAG0216_RS116700 or WP_000438314.1

15. ribonucleoside-triphosphate reductase (CTP) (RNTR3), EC 1.17.4.2
   CTP + Reduced thioredoxin → dCTP + Water + Oxidized thioredoxin  (cytosol)
   Genes: SAG0216_RS111595

16. adenylate kinase (dCTP) (ADK8)
   AMP + dCTP ⇌ ADP + dCDP  (cytosol)
   Genes: 1105242.3.1992_17.peg

17. Cytidylate Kinase (dCMP) (CYTK2), EC 2.7.4.13, 2.7.4.14, 2.7.4.25
   ATP + dCMP ⇌ ADP + dCDP  (cytosol)
   Genes: cmk or SAG0216_RS120045

18. Nucleoside-Diphosphate Kinase (ATP:dCDP) (NDPK7), EC 2.7.4.6
   ATP + dCDP ⇌ ADP + dCTP  (cytosol)
   Genes: SAG0216_RS116700 or WP_000438314.1

19. Ribonucleoside-Diphosphate Reductase (CDP) (RNDR3), EC 1.17.4.1
   CDP + Reduced thioredoxin → dCDP + Water + Oxidized thioredoxin  (cytosol)
   Genes: (SAG0216_RS116245 or SAG0216_RS117170) and (SAG0216_RS113255 or SAG0216_RS116240) and (SAG0216_RS117175 or SAG0216_RS116235)

20. Deoxyuridine Kinase (ATP:Deoxyuridine) (DURIK1), EC 2.7.1.145, 2.7.1.21
   ATP + Deoxyuridine → ADP + dUMP + proton  (cytosol)
   Genes: SAG0216_RS118415 or QOR44_RS05390

21. Thymidylate Synthase (TMDS), EC 2.1.1.45
   dUMP + 5,10-Methylenetetrahydrofolate → 7,8-Dihydrofolate + dTMP  (cytosol)
   Genes: 1105242.3.280_20.peg

22. DTMP Kinase (DTMPK), EC 2.7.4.12, 2.7.4.13, 2.7.4.9
   ATP + dTMP → ADP + dTDP  (cytosol)
   Genes: WP_000715592.1 or SAG0216_RS115965

23. adenylate kinase (dTTP) (ADK10)
   AMP + dTTP ⇌ ADP + dTDP  (cytosol)
   Genes: 1105242.3.1992_17.peg

24. Nucleoside-Diphosphate Kinase (ATP:dTDP) (NDPK4), EC 2.7.4.6
   ATP + dTDP ⇌ ADP + dTTP  (cytosol)
   Genes: SAG0216_RS116700 or WP_000438314.1

25. ATP:dUMP Phosphotransferase (URIDK3), EC 3.2.1.18
   ATP + dUMP ⇌ ADP + dUDP  (cytosol)
   Genes: gmk or SAG0216_RS112595

26. adenylate kinase (dUTP) (ADK11)
   AMP + dUTP ⇌ ADP + dUDP  (cytosol)
   Genes: 1105242.3.1992_17.peg

27. Nucleoside-Diphosphate Kinase (ATP:dUDP) (NDPK6), EC 2.7.4.6
   ATP + dUDP ⇌ ADP + dUTP  (cytosol)
   Genes: SAG0216_RS116700 or WP_000438314.1

28. Deoxyuridine Phosphorylase (DURIPP), EC 2.4.2.1, 2.4.2.2, 2.4.2.3, 2.4.2.4
   Deoxyuridine + hydrogenphosphate ⇌ 2-Deoxy-D-ribose 1-phosphate + uracil  (cytosol)
   Genes: (SAG0216_RS116290 or SAG0216_RS116300) or (WP_000173383.1 or deoD)

29. Nucleoside-Diphosphate Kinase (ATP:GDP) (NDPK1), EC 2.7.4.6
   ATP + GDP ⇌ ADP + GTP  (cytosol)
   Genes: SAG0216_RS116700 or WP_000438314.1

30. Nucleoside-Diphosphate Kinase (ATP:DIDP) (NDPK10), EC 2.7.4.6
   ATP + dIDP ⇌ ADP + dITP(4-)  (cytosol)
   Genes: WP_000438314.1

31. Nucleoside-Diphosphate Kinase (ATP:UDP) (NDPK2), EC 2.7.4.6
   ATP + UDP ⇌ ADP + UTP  (cytosol)
   Genes: 1105242.3.1043_16.peg

32. CTP Synthase (NH3) (CTPS1), EC 6.3.4.2
   ATP + Ammonium + UTP → ADP + CTP + 2 proton + hydrogenphosphate  (cytosol)
   Genes: SAG0216_RS112035 or (WP_000514048.1 or SAG0216_RS114055)

33. UTPcytidine 5-phosphotransferase (CYTDK4), EC 2.7.1.48
   Cytidine + UTP → CMP + proton + UDP  (cytosol)
   Genes: SAG0216_RS117135 or udk

34. ribonucleoside-triphosphate reductase (UTP) (RNTR4), EC 1.17.4.2
   Reduced thioredoxin + UTP → dUTP + Water + Oxidized thioredoxin  (cytosol)
   Genes: SAG0216_RS111595

35. Uridine triphosphate:AMP phosphotransferase (UTPATPT), EC 2.7.4.10
   AMP + UTP ⇌ ADP + UDP  (cytosol)
   Genes: 1105242.3.1992_17.peg

36. ATP:nucleoside-phosphate phosphotransferase (NPPH)
   ATP + Nucleoside phosphate ⇌ ADP + Nucleoside diphosphate  (cytosol)
   Genes: gmk or SAG0216_RS112595

37. 5-Nucleotidase (AMP) (NTD7), EC 3.1.3.5
   AMP + Water → Adenosine + hydrogenphosphate  (cytosol)
   Genes: SAG0216_RS120310

38. Adenosine Kinase (ADNK1), EC 2.7.1.20, 2.7.1.74
   Adenosine + ATP → ADP + AMP + proton  (cytosol)
   Genes: SAG0216_RS119565 or coaE

39. Purine-Nucleoside Phosphorylase (Adenosine) (PUNP1), EC 2.4.2.1
   Adenosine + hydrogenphosphate ⇌ Adenine + alpha-D-Ribose 1-phosphate  (cytosol)
   Genes: (SAG0216_RS116300 or SAG0216_RS116290) or (WP_000173383.1 or deoD)

40. Purine-Nucleoside Phosphorylase (Xanthosine) (PUNP7), EC 2.4.2.-, 2.4.2.1
   hydrogenphosphate + xanthosine ⇌ alpha-D-Ribose 1-phosphate + Xanthine  (cytosol)
   Genes: (SAG0216_RS116300 or SAG0216_RS116290) or (deoD or WP_000173383.1)

41. Ribonucleoside-Diphosphate Reductase (ADP) (RNDR1), EC 1.17.4.1
   ADP + Reduced thioredoxin → dADP + Water + Oxidized thioredoxin  (cytosol)
   Genes: (SAG0216_RS117175 or SAG0216_RS116235) and (SAG0216_RS116240 or SAG0216_RS113255) and (SAG0216_RS117170 or SAG0216_RS116245)

42. adenylate kinase (dATP) (ADK7)
   AMP + dATP ⇌ ADP + dADP  (cytosol)
   Genes: 1105242.3.1992_17.peg

43. guanylate kinase (GMPdATP) (GK2), EC 2.7.4.8
   dATP + GMP ⇌ dADP + GDP  (cytosol)
   Genes: gmk or SAG0216_RS112595

44. Nucleoside-Diphosphate Kinase (ATP:dADP) (NDPK8), EC 2.7.4.6
   ATP + dADP ⇌ ADP + dATP  (cytosol)
   Genes: SAG0216_RS116700 or WP_000438314.1

45. ATP:AMP Phosphotransferase Ec:2.7.4.11 (r0345)
   ATP + dAMP(2-) ⇌ ADP + dADP  (cytosol)
   Genes: WP_001050421.1 or SAG0216_RS112105

46. Ribonucleoside-Diphosphate Reductase (GDP) (RNDR2), EC 1.17.4.1
   GDP + Reduced thioredoxin → dGDP + Water + Oxidized thioredoxin  (cytosol)
   Genes: (SAG0216_RS116235 or SAG0216_RS117175) and (SAG0216_RS116240 or SAG0216_RS113255) and (SAG0216_RS117170 or SAG0216_RS116245)

47. adenylate kinase (dGTP) (ADK9)
   AMP + dGTP ⇌ ADP + dGDP  (cytosol)
   Genes: 1105242.3.1992_17.peg

48. Deoxyguanylate Kinase (dGMP:ATP) (DGK1), EC 2.7.4.12, 2.7.4.13, 2.7.4.8
   ATP + dGMP ⇌ ADP + dGDP  (cytosol)
   Genes: (gmk or SAG0216_RS112595) or (gmk or SAG0216_RS112595)

49. Nucleoside-Diphosphate Kinase (ATP:dGDP) (NDPK5), EC 2.7.4.6
   ATP + dGDP ⇌ ADP + dGTP  (cytosol)
   Genes: SAG0216_RS116700 or WP_000438314.1

50. Nucleoside triphosphate tripolyhydrolase (NTPTP1), EC 3.1.5.1
   dGTP + Water → Deoxyguanosine + triphosphate(5-)  (cytosol)
   Genes: SAG0216_RS121060

51. ATP:Deoxyguanosine 5-Phosphotransferase (r0456), EC 2.7.1.113
   ATP + Deoxyguanosine → ADP + dGMP + proton  (cytosol)
   Genes: (SAG0216_RS113530 and (WP_000909523.1 or SAG0216_RS113530)) or SAG0216_RS113530

52. 5-Nucleotidase (dGMP) (NTD8), EC 3.1.3.5, 3.1.3.89
   dGMP + Water → Deoxyguanosine + hydrogenphosphate  (cytosol)
   Genes: SAG0216_RS120310

53. adenylate kinase (Inorganic triphosphate) (ADK2), EC 2.7.4.3
   AMP + triphosphate(5-) ⇌ ADP + Diphosphate  (cytosol)
   Genes: WP_001050421.1 or SAG0216_RS112105

54. Ribonucleoside-Diphosphate Reductase (UDP) (RNDR4), EC 1.17.4.1
   Reduced thioredoxin + UDP → dUDP + Water + Oxidized thioredoxin  (cytosol)
   Genes: (SAG0216_RS116235 or SAG0216_RS117175) and (SAG0216_RS113255 or SAG0216_RS116240) and (SAG0216_RS116245 or SAG0216_RS117170)

55. ribonucleoside-triphosphate reductase (ATP) (RNTR1), EC 1.17.4.2
   ATP + Reduced thioredoxin → dATP + Water + Oxidized thioredoxin  (cytosol)
   Genes: SAG0216_RS111595

56. ribonucleoside-triphosphate reductase (GTP) (RNTR2), EC 1.17.4.2
   GTP + Reduced thioredoxin → dGTP + Water + Oxidized thioredoxin  (cytosol)
   Genes: SAG0216_RS111595

57. Thymidine Kinase (ATP:Thymidine) (TMDK1), EC 2.7.1.145, 2.7.1.21
   ATP + Thymidine → ADP + dTMP + proton  (cytosol)
   Genes: QOR44_RS05390 or SAG0216_RS118415

58. UMP Kinase (UMPK), EC 2.7.4.14, 2.7.4.22, 2.7.4.4
   ATP + UMP ⇌ ADP + UDP  (cytosol)
   Genes: (SAG0216_RS112105 or WP_001050421.1) or (gmk or SAG0216_RS112595)

59. Adenylosuccinate Synthase (ADSS), EC 6.3.4.4
   L-aspartate + GTP + IMP → N6-(1,2-Dicarboxyethyl)-AMP + GDP + 2 proton + hydrogenphosphate  (cytosol)
   Genes: 1105242.3.1702.peg

60. ITPcytidine 5-phosphotransferase (CYTDK3), EC 2.7.4.14
   Cytidine + ITP(3-) → CMP + proton + IDP(3-)  (cytosol)
   Genes: SAG0216_RS120045 or cmk

61. Nucleoside-Diphosphate Kinase (ATP:IDP) (NDPK9), EC 2.7.4.6
   ATP + IDP(3-) ⇌ ADP + ITP(3-)  (cytosol)
   Genes: SAG0216_RS116700 or WP_000438314.1

62. Deoxyadenosine Deaminase (DADA), EC 3.5.4.4
   2-deoxyadenosine + Water + proton → Deoxyinosine + Ammonium  (cytosol)
   Genes: SAG0216_RS120940 or WP_000189639.1

63. Deoxyadenosine Kinase (DADNK), EC 2.7.1.145, 2.7.1.74, 2.7.1.76
   ATP + 2-deoxyadenosine → ADP + dAMP(2-) + proton  (cytosol)
   Genes: SAG0216_RS113530 and (SAG0216_RS113530 or WP_000909523.1)

64. 5-Nucleotidase (dAMP) (NTD6), EC 3.1.3.5, 3.1.3.89
   dAMP(2-) + Water → 2-deoxyadenosine + hydrogenphosphate  (cytosol)
   Genes: SAG0216_RS120310

65. Guanylate Kinase (GMP:ATP) (GK1), EC 2.7.4.8
   ATP + GMP ⇌ ADP + GDP  (cytosol)
   Genes: (gmk or SAG0216_RS112595) or (SAG0216_RS112595 or gmk)

66. GMP Reductase (GMPR), EC 1.7.1.7
   GMP + 2 proton + Nicotinamide adenine dinucleotide phosphate - reduced → IMP + Nicotinamide adenine dinucleotide phosphate + Ammonium  (cytosol)
   Genes: 1105242.3.697.peg

67. IMP Dehydrogenase (IMPD), EC 1.1.1.205
   Water + IMP + Nicotinamide adenine dinucleotide → proton + Nicotinamide adenine dinucleotide - reduced + Xanthosine 5-phosphate  (cytosol)
   Genes: 1105242.3.1511_19.peg or 1105242.3.1631_19.peg

68. GMP Synthase (GMPS2), EC 6.3.5.2
   ATP + L-glutamine + Water + Xanthosine 5-phosphate → AMP + L-glutamate + GMP + 2 proton + Diphosphate  (cytosol)
   Genes: 1105242.3.787_17.peg

69. 5-Nucleotidase (GMP) (NTD9), EC 3.1.3.5
   GMP + Water → Guanosine + hydrogenphosphate  (cytosol)
   Genes: SAG0216_RS120310

70. 5-Nucleotidase (XMP) (NTD10), EC 3.1.3.5
   Water + Xanthosine 5-phosphate → hydrogenphosphate + xanthosine  (cytosol)
   Genes: SAG0216_RS120310

Genes: WP_000033928.1, SAG0216_RS113260, 1105242.3.1992_17.peg, WP_001050421.1, SAG0216_RS112105, SAG0216_RS118330, WP_000149079.1, SAG0216_RS119565, coaE, SAG0216_RS116110, QOR44_RS07540, 1105242.3.1702.peg, SAG0216_RS112035, WP_000514048.1, SAG0216_RS114055, SAG0216_RS117135, udk, SAG0216_RS120045, cmk, SAG0216_RS120940, WP_000189639.1, SAG0216_RS113530, WP_000909523.1, gmk, SAG0216_RS112595, WP_000715592.1, SAG0216_RS115965, SAG0216_RS118415, QOR44_RS05390, SAG0216_RS116290, SAG0216_RS116300, WP_000173383.1, deoD, 1105242.3.697.peg, 1105242.3.787_17.peg, 1105242.3.1511_19.peg, 1105242.3.1631_19.peg, SAG0216_RS116700, WP_000438314.1, 1105242.3.1043_16.peg, SAG0216_RS120310, SAG0216_RS121060, SAG0216_RS117175, SAG0216_RS116235, SAG0216_RS116240, SAG0216_RS113255, SAG0216_RS117170, SAG0216_RS116245, SAG0216_RS111595, 1105242.3.280_20.peg